De Novo Triacylglycerol Biosynthesis TG(22:1(13Z)/16:0/20:4(5Z,8Z,11Z,14Z)) (SMP0023431, PW024306)

Organism: Homo sapiens
Category: Metabolic

Description:
A triglyceride (TG, triacylglycerol, TAG, or triacylglyceride) is an ester derived from glycerol and three fatty acids. Triglycerides are the main constituents of body fat in humans and other animals, as well as vegetable fat. They are also present in the blood to enable the bidirectional transference of adipose fat and blood glucose from the liver, and are a major component of human skin oils. (Wikipedia) De novo biosynthesis of triglycerides is also known as the phosphatidic acid pathway, and it is mainly associated with the liver and adipose tissue. All membrane-localized enzymes are coloured dark green in the image. First, dihydroxyacetone phosphate (or glycerone phosphate) from glycolysis is used by the cytosolic enzyme glycerol-3-phosphate dehydrogenase [NAD(+)] to synthesize sn-glycerol 3-phosphate. Second, the mitochondrial outer membrane enzyme glycerol-3-phosphate acyltransferase esterifies an acyl-group to the sn-1 position of sn-glycerol 3-phosphate to form 1-acyl-sn-glycerol 3-phosphate (lysophosphatidic acid or LPA). The next three steps are localized to the endoplasmic reticulum membrane. The enzyme 1-acyl-sn-glycerol-3-phosphate acyltransferase converts LPA into phosphatidic acid (1,2-diacyl-sn-glycerol 3-phosphate) by esterifying an acyl-group to the sn-2 position of the glycerol backbone. Next, magnesium-dependent phosphatidate phosphatase catalyzes the conversion of phosphatidic acid into diacylglycerol. Last, the enzyme diacylglycerol O-acyltransferase synthesizes triacylglycerol from diacylglycerol and a fatty acyl-CoA.

Proteins:
Glycerol-3-phosphate acyltransferase 1, mitochondrial (GPAM, Q9HCL2); Glycerol-3-phosphate dehydrogenase [NAD(+)], cytoplasmic (GPD1, P21695); 1-acyl-sn-glycerol-3-phosphate acyltransferase alpha (AGPAT1, Q99943); Diacylglycerol O-acyltransferase 1 (DGAT1, O75907); Phosphatidate phosphatase LPIN1 (LPIN1, Q14693)

Metabolites:
Arachidonyl-CoA; Coenzyme A; DG(22:1(13Z)/16:0/0:0); Dihydroxyacetone phosphate; Erucoyl-CoA; Glycerol 3-phosphate; Hydrogen Ion; LPA(22:1(13Z)/0:0); NAD; NADH; PA(22:1(13Z)/16:0); Palmityl-CoA; Phosphate; TG(22:1(13Z)/16:0/20:4(5Z,8Z,11Z,14Z)); Water

Steps:
1. NADH + Dihydroxyacetone phosphate + Hydrogen Ion => NAD + Glycerol 3-phosphate; enzyme: Glycerol-3-phosphate dehydrogenase [NAD(+)], cytoplasmic (GPD1)
2. Glycerol 3-phosphate + Erucoyl-CoA => Coenzyme A + LPA(22:1(13Z)/0:0); enzyme: Glycerol-3-phosphate acyltransferase 1, mitochondrial (GPAM)
3. LPA(22:1(13Z)/0:0) + Palmityl-CoA => Coenzyme A + PA(22:1(13Z)/16:0); enzyme: 1-acyl-sn-glycerol-3-phosphate acyltransferase alpha (AGPAT1)
4. PA(22:1(13Z)/16:0) + Water => DG(22:1(13Z)/16:0/0:0) + Phosphate; enzyme: Phosphatidate phosphatase LPIN1 (LPIN1)
5. Arachidonyl-CoA + DG(22:1(13Z)/16:0/0:0) => TG(22:1(13Z)/16:0/20:4(5Z,8Z,11Z,14Z)) + Coenzyme A; enzyme: Diacylglycerol O-acyltransferase 1 (DGAT1)

Linked pathways:
Glycolysis via Dihydroxyacetone phosphate

References:
PMID 18238778, PMID 21873652, PMID 16214399, PMID 8944226, PMID 24549054, PMID 7772607, PMID 14702039, PMID 17974005